One subsystem of GCF_000024405.1 (allons42/eBiota), a genome-scale metabolic model of an organism or community that the file does not name: 6 reactions and 9 genes.
The model file names no subsystems; reactions are grouped by the subsystem or pathway that their identifiers have in BiGG, VMH, KEGG or MetaCyc, so a group may be only a fragment of its pathway.

reaction | equation | compartment | EC | gene rule | PMID
Alanine racemase | L-Alanine ⇌ D-Alanine | cytosol | 5.1.1.1 | WP_012861256.1 or WP_012862175.1 | -
L-alanine transaminase | 2-Oxoglutarate + L-Alanine ⇌ L-Glutamate + Pyruvate | cytosol | 2.6.1.2 | WP_012859600.1 or WP_012861686.1 | -
Aspartate transaminase | 2-Oxoglutarate + L-Aspartate ⇌ L-Glutamate + Oxaloacetate | cytosol | 2.6.1.1 | WP_012859600.1 or WP_012861686.1 or WP_012862799.1 or WP_012862843.1 | -
E L-alanine-alpha-keto acid aminotransferase | L-Alanine + Oxaloacetate ⇌ L-Aspartate + Pyruvate | cytosol | 2.6.1.12 | WP_012859869.1 | -
Asparagine synthase (glutamine-hydrolysing) | L-Aspartate + ATP + L-Glutamine + H2O → AMP + L-Asparagine + L-Glutamate + H+ + Diphosphate | cytosol | 6.3.5.4 | WP_012859857.1 | -
Asparagine synthetase | L-Aspartate + ATP + Ammonium → AMP + L-Asparagine + H+ + Diphosphate | cytosol | 6.3.1.1 | WP_012861043.1 | -

Genes: WP_012861256.1, WP_012862175.1, WP_012859600.1, WP_012861686.1, WP_012859857.1, WP_012861043.1, WP_012862799.1, WP_012862843.1, WP_012859869.1

Subsystem: Alanine and Aspartate Metabolism